Pyrimidine synthesis in an organism or community that the file does not name
Subsystem of Sporosarcina_sp_MAG_01_testmultiplegenomes (TheMEMOLab/SalmonMicrobialGenomeAtlas_SMGA), a genome-scale metabolic model of an organism or community that the file does not name. It holds 8 reactions and 11 genes.

- 2 ATP + L-glutamine + Water + Bicarbonate → 2 ADP + Carbamoyl phosphate + L-glutamate + 2 proton + hydrogenphosphate in the cytosol. Carbamoyl-Phosphate Synthase (Glutamine-Hydrolysing) (EC 6.3.5.5), encoded by Sporosarcina_sp._MAG_01__testmultiplegenomes.RAST.CDS.2698 and Sporosarcina_sp._MAG_01__testmultiplegenomes.RAST.CDS.2697.
- L-aspartate + Carbamoyl phosphate → N-Carbamoyl-L-aspartate + proton + hydrogenphosphate in the cytosol. aspartate carbamoyltransferase (EC 2.1.3.2), encoded by Sporosarcina_sp._MAG_01__testmultiplegenomes.RAST.CDS.2695.
- (S)-dihydroorotate + Water ⇌ N-Carbamoyl-L-aspartate + proton in the cytosol. Dihydroorotase (EC 3.5.2.3), encoded by Sporosarcina_sp._MAG_01__testmultiplegenomes.RAST.CDS.2696 or Sporosarcina_sp._MAG_01__testmultiplegenomes.RAST.CDS.2130.
- ATP + L-glutamine + Water + UTP → ADP + CTP + L-glutamate + 2 proton + hydrogenphosphate in the cytosol. CTP Synthase (Glutamine) (EC 6.3.4.2), encoded by Sporosarcina_sp._MAG_01__testmultiplegenomes.RAST.CDS.2179.
- (S)-dihydroorotate + Nicotinamide adenine dinucleotide ⇌ proton + Nicotinamide adenine dinucleotide - reduced + Orotate in the cytosol. dihydoorotic acid dehydrogenase NAD, encoded by Sporosarcina_sp._MAG_01__testmultiplegenomes.RAST.CDS.1922 or Sporosarcina_sp._MAG_01__testmultiplegenomes.RAST.CDS.1921.
- Orotate + 5-Phospho-alpha-D-ribose 1-diphosphate → Orotidine 5-phosphate + Diphosphate in the cytosol. Orotidine-5-phosphate pyrophosphate phosphoribosyltransferase, encoded by Sporosarcina_sp._MAG_01__testmultiplegenomes.RAST.CDS.1919.
- proton + Orotidine 5-phosphate → Carbon dioxide + UMP in the cytosol. Orotidine-5-Phosphate Decarboxylase (EC 4.1.1.23), encoded by Sporosarcina_sp._MAG_01__testmultiplegenomes.RAST.CDS.1920.
- alpha-D-Ribose 5-phosphate + uracil ⇌ Water + Pseudouridine 5-phosphate in the cytosol. yUMP synthetase, encoded by Sporosarcina_sp._MAG_01__testmultiplegenomes.RAST.CDS.1991.

Genes: Sporosarcina_sp._MAG_01__testmultiplegenomes.RAST.CDS.2695, Sporosarcina_sp._MAG_01__testmultiplegenomes.RAST.CDS.2698, Sporosarcina_sp._MAG_01__testmultiplegenomes.RAST.CDS.2697, Sporosarcina_sp._MAG_01__testmultiplegenomes.RAST.CDS.2179, Sporosarcina_sp._MAG_01__testmultiplegenomes.RAST.CDS.1922, Sporosarcina_sp._MAG_01__testmultiplegenomes.RAST.CDS.1921, Sporosarcina_sp._MAG_01__testmultiplegenomes.RAST.CDS.2696, Sporosarcina_sp._MAG_01__testmultiplegenomes.RAST.CDS.2130, Sporosarcina_sp._MAG_01__testmultiplegenomes.RAST.CDS.1920, Sporosarcina_sp._MAG_01__testmultiplegenomes.RAST.CDS.1919, Sporosarcina_sp._MAG_01__testmultiplegenomes.RAST.CDS.1991